Cardiolipin Biosynthesis CL(18:1(9Z)/22:5(7Z,10Z,13Z,16Z,19Z)/22:6(4Z,7Z,10Z,13Z,16Z,19Z)/18:0) (PW217924)

Organism: Homo sapiens
Category: Metabolic

Description
Cardiolipin (CL) is an important component of the inner mitochondrial membrane where it constitutes about 20% of the total lipid composition. It is essential for the optimal function of numerous enzymes that are involved in mitochondrial energy metabolism (Wikipedia). Cardiolipin biosynthesis occurs mainly in the mitochondria, but there also exists an alternative synthesis route for CDP-diacylglycerol that takes place in the endoplasmic reticulum. This second route may supplement this pathway. All membrane-localized enzymes are coloured dark green in the image. First, dihydroxyacetone phosphate (or glycerone phosphate) from glycolysis is used by the cytosolic enzyme glycerol-3-phosphate dehydrogenase [NAD(+)] to synthesize sn-glycerol 3-phosphate. Second, the mitochondrial outer membrane enzyme glycerol-3-phosphate acyltransferase esterifies an acyl-group to the sn-1 position of sn-glycerol 3-phosphate to form 1-acyl-sn-glycerol 3-phosphate (lysophosphatidic acid or LPA). Third, the enzyme 1-acyl-sn-glycerol-3-phosphate acyltransferase converts LPA into phosphatidic acid (PA or 1,2-diacyl-sn-glycerol 3-phosphate) by esterifying an acyl-group to the sn-2 position of the glycerol backbone. PA is then transferred to the inner mitochondrial membrane to continue cardiolipin synthesis. Fourth, magnesium-dependent phosphatidate cytidylyltransferase catalyzes the conversion of PA into CDP-diacylglycerol. Fifth, CDP-diacylglycerol--glycerol-3-phosphate 3-phosphatidyltransferase synthesizes phosphatidylglycerophosphate (PGP). Sixth, phosphatidylglycerophosphatase and protein-tyrosine phosphatase dephosphorylates PGP to form phosphatidylglycerol (PG). Last, cardiolipin synthase catalyzes the synthesis of cardiolipin by transferring a phosphatidyl group from a second CDP-diacylglycerol to PG. It requires a divalent metal cation cofactor.

Reactions among these elements
1. Dihydroxyacetone phosphate + NADH => Glycerol 3-phosphate + NAD; enzyme: Glycerol-3-phosphate dehydrogenase [NAD(+)], cytoplasmic (GPD1)
2. Oleoyl-CoA + Glycerol 3-phosphate => Coenzyme A + LysoPA(18:1(9Z)/0:0); enzyme: Glycerol-3-phosphate acyltransferase (GPAM), glycerol-3-phosphate acyltransferase
3. LysoPA(18:1(9Z)/0:0) + Clupanodonoyl-CoA => PA(18:1(9Z)/22:5(7Z,10Z,13Z,16Z,19Z)) + Coenzyme A; enzyme: 1-Acyl-sn-glycerol-3-phosphate acyltransferase epsilon (AGPAT5)
4. Cytidine triphosphate + PA(18:1(9Z)/22:5(7Z,10Z,13Z,16Z,19Z)) => Pyrophosphate + CDP-DG(18:1(9Z)/22:5(7Z,10Z,13Z,16Z,19Z)); enzyme: Phosphatidate cytidylyltransferase 2 (CDS2)
5. CDP-DG(18:1(9Z)/22:5(7Z,10Z,13Z,16Z,19Z)) + Glycerol 3-phosphate => PGP(18:1(9Z)/22:5(7Z,10Z,13Z,16Z,19Z)) + Cytidine monophosphate; enzyme: CDP-diacylglycerol--glycerol-3-phosphate 3-phosphatidyltransferase, mitochondrial (PGS1)

Proteins
Glycerol-3-phosphate dehydrogenase [NAD(+)], cytoplasmic (GPD1, P21695); 1-Acyl-sn-glycerol-3-phosphate acyltransferase epsilon (AGPAT5, Q9NUQ2); Phosphatidate cytidylyltransferase 2 (CDS2, O95674); CDP-diacylglycerol--glycerol-3-phosphate 3-phosphatidyltransferase, mitochondrial (PGS1, Q32NB8); Phosphatidylglycerophosphatase and protein-tyrosine phosphatase 1 (PTPMT1, Q8WUK0); Cardiolipin synthase (CRLS1, Q9UJA2); Glycerol-3-phosphate acyltransferase

Genes in the diagram
GPAM

Metabolites
CDP-DG(18:1(9Z)/22:5(7Z,10Z,13Z,16Z,19Z)); CDP-DG(22:6(4Z,7Z,10Z,13Z,16Z,19Z)/18:0); Clupanodonoyl-CoA; Coenzyme A; Cytidine monophosphate; Cytidine triphosphate; Dihydroxyacetone phosphate; Glycerol 3-phosphate; Hydrogen Ion; LysoPA(18:1(9Z)/0:0); NAD; NADH; Oleoyl-CoA; PA(18:1(9Z)/22:5(7Z,10Z,13Z,16Z,19Z)); PG(16:0/16:0); PGP(18:1(9Z)/22:5(7Z,10Z,13Z,16Z,19Z)); Phosphate; Pyrophosphate; Water

References
PMID 16678169, PMID 21173190, PMID 22409430, PMID 16460752